Organism: Homo sapiens
Category: Metabolic

Description:
A triglyceride (TG, triacylglycerol, TAG, or triacylglyceride) is an ester derived from glycerol and three fatty acids. Triglycerides are the main constituents of body fat in humans and other animals, as well as vegetable fat. They are also present in the blood to enable the bidirectional transference of adipose fat and blood glucose from the liver, and are a major component of human skin oils. (Wikipedia) De novo biosynthesis of triglycerides is also known as the phosphatidic acid pathway, and it is mainly associated with the liver and adipose tissue. All membrane-localized enzymes are coloured dark green in the image. First, dihydroxyacetone phosphate (or glycerone phosphate) from glycolysis is used by the cytosolic enzyme glycerol-3-phosphate dehydrogenase [NAD(+)] to synthesize sn-glycerol 3-phosphate. Second, the mitochondrial outer membrane enzyme glycerol-3-phosphate acyltransferase esterifies an acyl-group to the sn-1 position of sn-glycerol 3-phosphate to form 1-acyl-sn-glycerol 3-phosphate (lysophosphatidic acid or LPA). The next three steps are localized to the endoplasmic reticulum membrane. The enzyme 1-acyl-sn-glycerol-3-phosphate acyltransferase converts LPA into phosphatidic acid (1,2-diacyl-sn-glycerol 3-phosphate) by esterifying an acyl-group to the sn-2 position of the glycerol backbone. Next, magnesium-dependent phosphatidate phosphatase catalyzes the conversion of phosphatidic acid into diacylglycerol. Last, the enzyme diacylglycerol O-acyltransferase synthesizes triacylglycerol from diacylglycerol and a fatty acyl-CoA.

Reactions and transport:
1. NADH + Dihydroxyacetone phosphate + Hydrogen Ion => NAD + Glycerol 3-phosphate; enzyme: Glycerol-3-phosphate dehydrogenase [NAD(+)], cytoplasmic (GPD1)
2. Eicosanoyl-CoA + Glycerol 3-phosphate => Coenzyme A + LPA(20:0/0:0); enzyme: Glycerol-3-phosphate acyltransferase 1, mitochondrial (GPAM)
3. LPA(20:0/0:0) + Anteisopentadecanoyl-CoA => Coenzyme A + PA(20:0/a-15:0); enzyme: 1-acyl-sn-glycerol-3-phosphate acyltransferase alpha (AGPAT1)
4. PA(20:0/a-15:0) + Water => Phosphate + DG(20:0/a-15:0/0:0); enzyme: Phosphatidate phosphatase LPIN1 (LPIN1)
5. Palmityl-CoA + DG(20:0/a-15:0/0:0) => TG(20:0/a-15:0/16:0) + Coenzyme A; enzyme: Diacylglycerol O-acyltransferase 1 (DGAT1)

Linked pathways:
Glycolysis via Dihydroxyacetone phosphate

Proteins:
Glycerol-3-phosphate acyltransferase 1, mitochondrial (GPAM, Q9HCL2); Glycerol-3-phosphate dehydrogenase [NAD(+)], cytoplasmic (GPD1, P21695); 1-acyl-sn-glycerol-3-phosphate acyltransferase alpha (AGPAT1, Q99943); Diacylglycerol O-acyltransferase 1 (DGAT1, O75907); Phosphatidate phosphatase LPIN1 (LPIN1, Q14693)

Metabolites:
Anteisopentadecanoyl-CoA; Coenzyme A; DG(20:0/a-15:0/0:0); Dihydroxyacetone phosphate; Eicosanoyl-CoA; Glycerol 3-phosphate; Hydrogen Ion; LPA(20:0/0:0); NAD; NADH; PA(20:0/a-15:0); Palmityl-CoA; Phosphate; TG(20:0/a-15:0/16:0); Water

References:
PMID 18238778, PMID 21873652, PMID 16214399, PMID 8944226, PMID 24549054, PMID 7772607, PMID 14702039, PMID 17974005

Pathway: De Novo Triacylglycerol Biosynthesis TG(20:0/a-15:0/16:0) (SMP0033959, PW034861)